Glutamate metabolism in Saccharomyces cerevisiae S288C
Subsystem of iMM904 (cselig/COBRApy_tools), a genome-scale metabolic model of Saccharomyces cerevisiae S288C. It holds 17 reactions and 18 genes.

1. 1 pyrroline 5 carboxylate dehydrogenase mitochondrial (P5CDm), EC 1.5.1.12
   1 Pyrroline 5 carboxylate + 2 H2O + NAD+ -> L Glutamate + H + Nicotinamide adenine dinucleotide reduced  (mitochondria)

2. phosphoglucosamine mutase (PGAMT), EC 5.4.2.10
   D Glucosamine 1 phosphate <-> D Glucosamine 6 phosphate  (cytosol)
   Genes: PCM1 [YEL058W]

3. N acetylglucosamine 6 phosphate synthase (ACGAM6PS), EC 2.3.1.4
   Acetyl CoA + D Glucosamine 6 phosphate <-> N Acetyl D glucosamine 6 phosphate + CoA + H  (cytosol)
   Genes: GNA1 [YFL017C]

4. phosphoacetylglucosamine mutase (ACGAMPM), EC 5.4.2.3
   N Acetyl D glucosamine 6 phosphate <-> N Acetyl D glucosamine 1 phosphate  (cytosol)
   Genes: PCM1 [YEL058W]

5. UDP N acetylglucosamine diphosphorylase (UDPACGLP), EC 2.7.7.23
   N Acetyl D glucosamine 1 phosphate + H + UTP <-> Diphosphate + UDP N acetyl D galactosamine  (cytosol)
   Genes: QRI1 [YDL103C]

6. chitin synthase (CHTNS), EC 2.4.1.16
   UDP N acetyl D galactosamine -> Chitin monomer + H + UDP  (cytosol)
   Genes: CHS1 [YNL192W] or CHS2 [YBR038W] or CHS3 [YBR023C]

7. chitin deacetylase (CHTNDA), EC 3.5.1.41
   Chitin monomer + H2O -> Acetate + Chitosan + H  (cytosol)
   Genes: CDA1 [YLR307W] or CDA2 [YLR308W]

8. glucosamine 6 phosphate deaminase (G6PDA), EC 3.5.99.6
   D Glucosamine 6 phosphate + H2O -> D Fructose 6 phosphate + Ammonium  (cytosol)

9. D1 pyrroline 5 carboxylate dehydrogenase mitochondrial (PYR5CDm), EC 1.5.1.12
   L Glutamate 5 semialdehyde + H2O + NADP+ -> L Glutamate + 2 H + Nicotinamide adenine dinucleotide phosphate reduced  (mitochondria)
   Genes: PUT2 [YHR037W]

10. 4 aminobutyrate transaminase (ABTA), EC 2.6.1.19
   4 Aminobutanoate + 2 Oxoglutarate -> L Glutamate + Succinic semialdehyde  (cytosol)
   Genes: UGA1 [YGR019W]

11. Glutamate Decarboxylase (GLUDC), EC 4.1.1.15
   L Glutamate + H -> 4 Aminobutanoate + CO2  (cytosol)
   Genes: GAD1 [YMR250W]

12. glutamate dehydrogenase NAD (GLUDxi), EC 1.4.1.2
   L Glutamate + H2O + NAD+ -> 2 Oxoglutarate + H + Nicotinamide adenine dinucleotide reduced + Ammonium  (cytosol)
   Genes: GDH2 [YDL215C]

13. glutamate dehydrogenase NADP (GLUDyi), EC 1.4.1.4
   2 Oxoglutarate + H + Nicotinamide adenine dinucleotide phosphate reduced + Ammonium -> L Glutamate + H2O + NADP+  (cytosol)
   Genes: GDH1 [YOR375C] or GDH3 [YAL062W]

14. glutamate synthase NADH2 (GLUSx), EC 1.4.1.14
   2 Oxoglutarate + L Glutamine + H + Nicotinamide adenine dinucleotide reduced -> 2 L Glutamate + NAD+  (cytosol)
   Genes: GLT1 [YDL171C]

15. succinate semialdehyde dehydrogenase NADP (SSALy), EC 1.2.1.16
   H2O + NADP+ + Succinic semialdehyde -> 2 H + Nicotinamide adenine dinucleotide phosphate reduced + Succinate  (cytosol)
   Genes: UGA2 [YBR006W]

16. glutathione oxidoreductase (GTHOm), EC 1.8.1.7
   Oxidized glutathione + H + Nicotinamide adenine dinucleotide phosphate reduced -> 2 Reduced glutathione + NADP+  (mitochondria)
   Genes: GLR1 [YPL091W] and GRX5 [YPL059W]

17. glutathione peroxidase mitochondria (GTHPm), EC 1.11.1.9
   2 Reduced glutathione + Hydrogen peroxide <-> Oxidized glutathione + 2 H2O  (mitochondria)
   Genes: GRX5 [YPL059W]